One subsystem of Lactobacillus rhamnosus PEL5 (Tjmoutinho/Lactobacillus), a genome-scale metabolic model of Lacticaseibacillus rhamnosus: 14 reactions and 3 genes.
The model file names no subsystems; reactions are grouped by the subsystem or pathway that their identifiers have in BiGG, VMH, KEGG or MetaCyc, so a group may be only a fragment of its pathway.

- ATP + L-Glutamate + tRNA-Glu -> PPi + AMP + H+ + L-Glutamyl-tRNA-Glu in the cytosol. L-Glutamate:tRNA(Glu) ligase (AMP-forming) (EC 6.1.1.17, 6.1.1.24), encoded by 1457395_._3_._peg_._236.
- O2 + 2 H+ + CoproporphyrinogenIII <-> 2 H2O + 2 CO2 + ProtoporphyrinogenIX in the cytosol. Coproporphyrinogen:oxygen oxidoreductase(decarboxylating) (EC 1.3.3.3), encoded by 1457395_._3_._peg_._2133.
- Protoporphyrin + Fe2+ <-> Heme + 2 H+ in the cytosol. protoheme ferro-lyase (protoporphyrin-forming) (EC 4.99.1.1), encoded by 1457395_._3_._peg_._2279.
- Nicotinate ribonucleotide + Dimethylbenzimidazole -> H+ + Niacin + alpha-Ribazole 5'-phosphate in the cytosol. Nicotinate-nucleotide:dimethylbenzimidazole phospho-D-ribosyltransferase (EC 2.4.2.21), no gene assigned.
- H2O + alpha-Ribazole 5'-phosphate -> Phosphate + alpha-Ribazole in the cytosol. alpha-ribazole 5-phosphate phosphatase (EC 3.1.3.73), no gene assigned.
- alpha-Ribazole + Adenosylcobinamide-GDP -> H+ + GMP + Calomide in the cytosol. Adenosylcobalamin 5'-phosphate synthase (EC 2.7.8.26), no gene assigned.
- 6 H2O + 2 Protoporphyrin -> 3 O2 + 2 ProtoporphyrinogenIX in the cytosol. Protoporphyrinogen-IX:oxygen oxidoreductase (EC 1.3.3.4), no gene assigned.
- 4 CO2 + CoproporphyrinogenIII -> 4 H+ + UroporphyrinogenIII in the cytosol. Uroporphyrinogen-III carboxy-lyase (EC 4.1.1.37), no gene assigned.
- 2 S-Adenosyl-L-methionine + UroporphyrinogenIII -> 2 S-Adenosyl-homocysteine + H+ + Precorrin 2 in the cytosol. S-Adenosyl-L-methionine:uroporphyrin-III C-methyltransferase (EC 2.1.1.107), no gene assigned.
- NAD + Precorrin 2 -> NADH + 2 H+ + Sirohydrochlorin in the cytosol. S-Adenosyl-L-methionine:uroporphyrin-III C-methyltransferase (EC 1.3.1.76), no gene assigned.
- Sirohydrochlorin + Fe2+ -> 2 H+ + Siroheme in the cytosol. S-Adenosyl-L-methionine:uroporphyrin-III C-methyltransferase (EC 4.99.1.4), no gene assigned.
- ATP + H+ + Cobinamide -> Triphosphate + Adenosyl cobinamide in the cytosol. ATP:cobinamide Cobeta-adenosyltransferase (EC 2.5.1.17), no gene assigned.
- GTP + Adenosyl cobinamide -> GDP + H+ + Adenosyl cobinamide phosphate in the cytosol. rxn04413 (EC 2.7.1.156), no gene assigned.
- GTP + Adenosyl cobinamide phosphate -> PPi + H+ + Adenosylcobinamide-GDP in the cytosol. Adenosyl cobinamide phosphate guanyltransferase (EC 2.7.7.62), no gene assigned.

Genes: 1457395_._3_._peg_._236, 1457395_._3_._peg_._2133, 1457395_._3_._peg_._2279

Subsystem: Porphyrin and chlorophyll metabolism